One subsystem of Recon3D_copy (cdanielmachado/fluxbound), a genome-scale metabolic model of Homo sapiens: 9 reactions and 100 genes (part 77 of 92).
The model file names no subsystems; reactions are grouped by the subsystem or pathway that their identifiers have in BiGG, VMH, KEGG or MetaCyc, so a group may be only a fragment of its pathway.

(continued) ATP5F1D and ATP5F1E and ATP5PB and ATP5MC3 and ATP5ME and ATP5PF and ATP5PO and ATP5MF) or (ATP5PD and ATP5MG and ATP5MGL and DMAC2L and NSF and ATP5F1A and ATP5F1B and ATP5F1C and ATP5F1D and ATP5F1E and ATP5PB and ATP5MC3 and ATP5ME and ATP5PF and ATP5PO and ATP5MF) or (ATP5PD and ATP5MG and ATP5MGL and DMAC2L and NSF and ATP5F1A and ATP5F1B and ATP5F1C and ATP5F1D and ATP5F1E and ATP5PB and ATP5MC3 and ATP5ME and ATP5PF and ATP5PO and ATP5MF) or (ATP5PD and ATP5MG and ATP5MGL and DMAC2L and NSF and ATP5F1A and ATP5F1B and ATP5F1C and ATP5F1D and ATP5F1E and ATP5PB and ATP5MC3 and ATP5ME and ATP5PF and ATP5PO and ATP5MF) or (ATP5PD and ATP5MG and ATP5MGL and DMAC2L and NSF and ATP5F1A and ATP5F1B and ATP5F1C and ATP5F1D and ATP5F1E and ATP5PB and ATP5MC3 and ATP5ME and ATP5PF and ATP5PO and ATP5MF) or (ATP5PD and ATP5MG and ATP5MGL and DMAC2L and NSF and ATP5F1A and ATP5F1B and ATP5F1C and ATP5F1D and ATP5F1E and ATP5PB and ATP5MC3 and ATP5ME and ATP5PF and ATP5PO and ATP5MF) or (ATP5PD and ATP5MG and ATP5MGL and DMAC2L and NSF and ATP5F1A and ATP5F1B and ATP5F1C and ATP5F1D and ATP5F1E and ATP5PB and ATP5MC3 and ATP5ME and ATP5PF and ATP5PO and ATP5MF) or (ATP5PD and ATP5MG and ATP5MGL and DMAC2L and NSF and ATP5F1A and ATP5F1B and ATP5F1C and ATP5F1D and ATP5F1E and ATP5PB and ATP5MC3 and ATP5ME and ATP5PF and ATP5PO and ATP5MF) or (ATP5PD and ATP5MG and ATP5MGL and DMAC2L and NSF and ATP5F1A and ATP5F1B and ATP5F1C and ATP5F1D and ATP5F1E and ATP5PB and ATP5MC3 and ATP5ME and ATP5PF and ATP5PO and ATP5MF) or (ATP5PD and ATP5MG and ATP5MGL and DMAC2L and NSF and ATP5F1A and ATP5F1B and ATP5F1C and ATP5F1D and ATP5F1E and ATP5PB and ATP5MC3 and ATP5ME and ATP5PF and ATP5PO and ATP5MF) or (ATP5PD and ATP5MG and ATP5MGL and DMAC2L and NSF and ATP5F1A and ATP5F1B and ATP5F1C and ATP5F1D and ATP5F1E and ATP5PB and ATP5MC3 and ATP5ME and ATP5PF and ATP5PO and ATP5MF) or (ATP5PD and ATP5MG and ATP5MGL and DMAC2L and NSF and ATP5F1A and ATP5F1B and ATP5F1C and ATP5F1D and ATP5F1E and ATP5PB and ATP5MC1 and ATP5ME and ATP5PF and ATP5PO and ATP5MF) or (ATP5PD and ATP5MG and ATP5MGL and DMAC2L and NSF and ATP5F1A and ATP5F1B and ATP5F1C and ATP5F1D and ATP5F1E and ATP5PB and ATP5MC1 and ATP5ME and ATP5PF and ATP5PO and ATP5MF) or (ATP5PD and ATP5MG and ATP5MGL and DMAC2L and NSF and ATP5F1A and ATP5F1B and ATP5F1C and ATP5F1D and ATP5F1E and ATP5PB and ATP5MC1 and ATP5ME and ATP5PF and ATP5PO and ATP5MF) or (ATP5PD and ATP5MG and ATP5MGL and DMAC2L and NSF and ATP5F1A and ATP5F1B and ATP5F1C and ATP5F1D and ATP5F1E and ATP5PB and ATP5MC1 and ATP5ME and ATP5PF and ATP5PO and ATP5MF) or (ATP5PD and ATP5MG and ATP5MGL and DMAC2L and NSF and ATP5F1A and ATP5F1B and ATP5F1C and ATP5F1D and ATP5F1E and ATP5PB and ATP5MC1 and ATP5ME and ATP5PF and ATP5PO and ATP5MF) or (ATP5PD and ATP5MG and ATP5MGL and DMAC2L and NSF and ATP5F1A and ATP5F1B and ATP5F1C and ATP5F1D and ATP5F1E and ATP5PB and ATP5MC1 and ATP5ME and ATP5PF and ATP5PO and ATP5MF) or (ATP5PD and ATP5MG and ATP5MGL and DMAC2L and NSF and ATP5F1A and ATP5F1B and ATP5F1C and ATP5F1D and ATP5F1E and ATP5PB and ATP5MC1 and ATP5ME and ATP5PF and ATP5PO and ATP5MF) or (ATP5PD and ATP5MG and ATP5MGL and DMAC2L and NSF and ATP5F1A and ATP5F1B and ATP5F1C and ATP5F1D and ATP5F1E and ATP5PB and ATP5MC1 and ATP5ME and ATP5PF and ATP5PO and ATP5MF) or (ATP5PD and ATP5MG and ATP5MGL and DMAC2L and NSF and ATP5F1A and ATP5F1B and ATP5F1C and ATP5F1D and ATP5F1E and ATP5PB and ATP5MC1 and ATP5ME and ATP5PF and ATP5PO and ATP5MF) or (ATP5PD and ATP5MG and ATP5MGL and DMAC2L and NSF and ATP5F1A and ATP5F1B and ATP5F1C and ATP5F1D and ATP5F1E and ATP5PB and ATP5MC1 and ATP5ME and ATP5PF and ATP5PO and ATP5MF) or (ATP5PD and ATP5MG and ATP5MGL and DMAC2L and NSF and ATP5F1A and ATP5F1B and ATP5F1C and ATP5F1D and ATP5F1E and ATP5PB and ATP5MC1 and ATP5ME and ATP5PF and ATP5PO and ATP5MF) or (ATP5PD and ATP5MG and ATP5MGL and DMAC2L and NSF and ATP5F1A and ATP5F1B and ATP5F1C and ATP5F1D and ATP5F1E and ATP5PB and ATP5MC1 and ATP5ME and ATP5PF and ATP5PO and ATP5MF) or (ATP5PD and ATP5MG and ATP5MGL and DMAC2L and NSF and ATP5F1A and ATP5F1B and ATP5F1C and ATP5F1D and ATP5F1E and ATP5PB and ATP5MC1 and ATP5ME and ATP5PF and ATP5PO and ATP5MF) or (ATP5PD and ATP5MG and ATP5MGL and DMAC2L and NSF and ATP5F1A and ATP5F1B and ATP5F1C and ATP5F1D and ATP5F1E and ATP5PB and ATP5MC1 and ATP5ME and ATP5PF and ATP5PO and ATP5MF) or (ATP5PD and ATP5MG and ATP5MGL and DMAC2L and NSF and ATP5F1A and ATP5F1B and ATP5F1C and ATP5F1D and ATP5F1E and ATP5PB and ATP5MC1 and ATP5ME and ATP5PF and ATP5PO and ATP5MF) or (ATP5PD and ATP5MG and ATP5MGL and DMAC2L and NSF and ATP5F1A and ATP5F1B and ATP5F1C and ATP5F1D and ATP5F1E and ATP5PB and ATP5MC1 and ATP5ME and ATP5PF and ATP5PO and ATP5MF) or (ATP5PD and ATP5MG and ATP5MGL and DMAC2L and NSF and ATP5F1A and ATP5F1B and ATP5F1C and ATP5F1D and ATP5F1E and ATP5PB and ATP5MC1 and ATP5ME and ATP5PF and ATP5PO and ATP5MF) or (ATP5PD and ATP5MG and ATP5MGL and DMAC2L and NSF and ATP5F1A and ATP5F1B and ATP5F1C and ATP5F1D and ATP5F1E and ATP5PB and ATP5MC1 and ATP5ME and ATP5PF and ATP5PO and ATP5MF) or (ATP5PD and ATP5MG and ATP5MGL and DMAC2L and NSF and ATP5F1A and ATP5F1B and ATP5F1C and ATP5F1D and ATP5F1E and ATP5PB and ATP5MC1 and ATP5ME and ATP5PF and ATP5PO and ATP5MF) or (ATP5PD and ATP5MG and ATP5MGL and DMAC2L and NSF and ATP5F1A and ATP5F1B and ATP5F1C and ATP5F1D and ATP5F1E and ATP5PB and ATP5MC1 and ATP5ME and ATP5PF and ATP5PO and ATP5MF) or (ATP5PD and ATP5MG and ATP5MGL and DMAC2L and NSF and ATP5F1A and ATP5F1B and ATP5F1C and ATP5F1D and ATP5F1E and ATP5PB and ATP5MC1 and ATP5ME and ATP5PF and ATP5PO and ATP5MF) or (ATP5PD and ATP5MG and ATP5MGL and DMAC2L and NSF and ATP5F1A and ATP5F1B and ATP5F1C and ATP5F1D and ATP5F1E and ATP5PB and ATP5MC1 and ATP5ME and ATP5PF and ATP5PO and ATP5MF) or (ATP5PD and ATP5MG and ATP5MGL and DMAC2L and NSF and ATP5F1A and ATP5F1B and ATP5F1C and ATP5F1D and ATP5F1E and ATP5PB and ATP5MC1 and ATP5ME and ATP5PF and ATP5PO and ATP5MF) or (ATP5PD and ATP5MG and ATP5MGL and DMAC2L and NSF and ATP5F1A and ATP5F1B and ATP5F1C and ATP5F1D and ATP5F1E and ATP5PB and ATP5MC1 and ATP5ME and ATP5PF and ATP5PO and ATP5MF) or (ATP5PD and ATP5MG and ATP5MGL and DMAC2L and NSF and ATP5F1A and ATP5F1B and ATP5F1C and ATP5F1D and ATP5F1E and ATP5PB and ATP5MC1 and ATP5ME and ATP5PF and ATP5PO and ATP5MF) or (ATP5PD and ATP5MG and ATP5MGL and DMAC2L and NSF and ATP5F1A and ATP5F1B and ATP5F1C and ATP5F1D and ATP5F1E and ATP5PB and ATP5MC1 and ATP5ME and ATP5PF and ATP5PO and ATP5MF) or (ATP5PD and ATP5MG and ATP5MGL and DMAC2L and NSF and ATP5F1A and ATP5F1B and ATP5F1C and ATP5F1D and ATP5F1E and ATP5PB and ATP5MC1 and ATP5ME and ATP5PF and ATP5PO and ATP5MF) or (ATP5PD and ATP5MG and ATP5MGL and DMAC2L and NSF and ATP5F1A and ATP5F1B and ATP5F1C and ATP5F1D and ATP5F1E and ATP5PB and ATP5MC1 and ATP5ME and ATP5PF and ATP5PO and ATP5MF) or (ATP5PD and ATP5MG and ATP5MGL and DMAC2L and NSF and ATP5F1A and ATP5F1B and ATP5F1C and ATP5F1D and ATP5F1E and ATP5PB and ATP5MC1 and ATP5ME and ATP5PF and ATP5PO and ATP5MF) or (ATP5PD and ATP5MG and ATP5MGL and DMAC2L and NSF and ATP5F1A and ATP5F1B and ATP5F1C and ATP5F1D and ATP5F1E and ATP5PB and ATP5MC1 and ATP5ME and ATP5PF and ATP5PO and ATP5MF) or (ATP5PD and ATP5MG and ATP5MGL and DMAC2L and NSF and ATP5F1A and ATP5F1B and ATP5F1C and ATP5F1D and ATP5F1E and ATP5PB and ATP5MC2 and ATP5ME and ATP5PF and ATP5PO and ATP5MF) or (ATP5PD and ATP5MG and ATP5MGL and DMAC2L and NSF and ATP5F1A and ATP5F1B and ATP5F1C and ATP5F1D and ATP5F1E and ATP5PB and ATP5MC2 and ATP5ME and ATP5PF and ATP5PO and ATP5MF) or (ATP5PD and ATP5MG and ATP5MGL and DMAC2L and NSF and ATP5F1A and ATP5F1B and ATP5F1C and ATP5F1D and ATP5F1E and ATP5PB and ATP5MC2 and ATP5ME and ATP5PF and ATP5PO and ATP5MF) or (ATP5PD and ATP5MG and ATP5MGL and DMAC2L and NSF and ATP5F1A and ATP5F1B and ATP5F1C and ATP5F1D and ATP5F1E and ATP5PB and ATP5MC2 and ATP5ME and ATP5PF and ATP5PO and ATP5MF) or (ATP5PD and ATP5MG and ATP5MGL and DMAC2L and NSF and ATP5F1A and ATP5F1B and ATP5F1C and ATP5F1D and ATP5F1E and ATP5PB and ATP5MC2 and ATP5ME and ATP5PF and ATP5PO and ATP5MF) or (ATP5PD and ATP5MG and ATP5MGL and DMAC2L and NSF and ATP5F1A and ATP5F1B and ATP5F1C and ATP5F1D and ATP5F1E and ATP5PB and ATP5MC2 and ATP5ME and ATP5PF and ATP5PO and ATP5MF) or (ATP5PD and ATP5MG and ATP5MGL and DMAC2L and NSF and ATP5F1A and ATP5F1B and ATP5F1C and ATP5F1D and ATP5F1E and ATP5PB and ATP5MC2 and ATP5ME and ATP5PF and ATP5PO and ATP5MF) or (ATP5PD and ATP5MG and ATP5MGL and DMAC2L and NSF and ATP5F1A and ATP5F1B and ATP5F1C and ATP5F1D and ATP5F1E and ATP5PB and ATP5MC2 and ATP5ME and ATP5PF and ATP5PO and ATP5MF) or (ATP5PD and ATP5MG and ATP5MGL and DMAC2L and NSF and ATP5F1A and ATP5F1B and ATP5F1C and ATP5F1D and ATP5F1E and ATP5PB and ATP5MC2 and ATP5ME and ATP5PF and ATP5PO and ATP5MF) or (ATP5PD and ATP5MG and ATP5MGL and DMAC2L and NSF and ATP5F1A and ATP5F1B and ATP5F1C and ATP5F1D and ATP5F1E and ATP5PB and ATP5MC2 and ATP5ME and ATP5PF and ATP5PO and ATP5MF) or (ATP5PD and ATP5MG and ATP5MGL and DMAC2L and NSF and ATP5F1A and ATP5F1B and ATP5F1C and ATP5F1D and ATP5F1E and ATP5PB and ATP5MC2 and ATP5ME and ATP5PF and ATP5PO and ATP5MF) or (ATP5PD and ATP5MG and ATP5MGL and DMAC2L and NSF and ATP5F1A and ATP5F1B and ATP5F1C and ATP5F1D and ATP5F1E and ATP5PB and ATP5MC2 and ATP5ME and ATP5PF and ATP5PO and ATP5MF) or (ATP5PD and ATP5MG and ATP5MGL and DMAC2L and NSF and ATP5F1A and ATP5F1B and ATP5F1C and ATP5F1D and ATP5F1E and ATP5PB and ATP5MC2 and ATP5ME and ATP5PF and ATP5PO and ATP5MF) or (ATP5PD and ATP5MG and ATP5MGL and DMAC2L and NSF and ATP5F1A and ATP5F1B and ATP5F1C and ATP5F1D and ATP5F1E and ATP5PB and ATP5MC2 and ATP5ME and ATP5PF and ATP5PO and ATP5MF) or (ATP5PD and ATP5MG and ATP5MGL and DMAC2L and NSF and ATP5F1A and ATP5F1B and ATP5F1C and ATP5F1D and ATP5F1E and ATP5PB and ATP5MC2 and ATP5ME and ATP5PF and ATP5PO and ATP5MF) or (ATP5PD and ATP5MG and ATP5MGL and DMAC2L and NSF and ATP5F1A and ATP5F1B and ATP5F1C and ATP5F1D and ATP5F1E and ATP5PB and ATP5MC2 and ATP5ME and ATP5PF and ATP5PO and ATP5MF) or (ATP5PD and ATP5MG and ATP5MGL and DMAC2L and NSF and ATP5F1A and ATP5F1B and ATP5F1C and ATP5F1D and ATP5F1E and ATP5PB and ATP5MC2 and ATP5ME and ATP5PF and ATP5PO and ATP5MF) or (ATP5PD and ATP5MG and ATP5MGL and DMAC2L and NSF and ATP5F1A and ATP5F1B and ATP5F1C and ATP5F1D and ATP5F1E and ATP5PB and ATP5MC2 and ATP5ME and ATP5PF and ATP5PO and ATP5MF) or (ATP5PD and ATP5MG and ATP5MGL and DMAC2L and NSF and ATP5F1A and ATP5F1B and ATP5F1C and ATP5F1D and ATP5F1E and ATP5PB and ATP5MC2 and ATP5ME and ATP5PF and ATP5PO and ATP5MF) or (ATP5PD and ATP5MG and ATP5MGL and DMAC2L and NSF and ATP5F1A and ATP5F1B and ATP5F1C and ATP5F1D and ATP5F1E and ATP5PB and ATP5MC2 and ATP5ME and ATP5PF and ATP5PO and ATP5MF) or (ATP5PD and ATP5MG and ATP5MGL and DMAC2L and NSF and ATP5F1A and ATP5F1B and ATP5F1C and ATP5F1D and ATP5F1E and ATP5PB and ATP5MC2 and ATP5ME and ATP5PF and ATP5PO and ATP5MF) or (ATP5PD and ATP5MG and ATP5MGL and DMAC2L and NSF and ATP5F1A and ATP5F1B and ATP5F1C and ATP5F1D and ATP5F1E and ATP5PB and ATP5MC2 and ATP5ME and ATP5PF and ATP5PO and ATP5MF) or (ATP5PD and ATP5MG and ATP5MGL and DMAC2L and NSF and ATP5F1A and ATP5F1B and ATP5F1C and ATP5F1D and ATP5F1E and ATP5PB and ATP5MC2 and ATP5ME and ATP5PF and ATP5PO and ATP5MF) or (ATP5PD and ATP5MG and ATP5MGL and DMAC2L and NSF and ATP5F1A and ATP5F1B and ATP5F1C and ATP5F1D and ATP5F1E and ATP5PB and ATP5MC2 and ATP5ME and ATP5PF and ATP5PO and ATP5MF) or (ATP5PD and ATP5MG and ATP5MGL and DMAC2L and NSF and ATP5F1A and ATP5F1B and ATP5F1C and ATP5F1D and ATP5F1E and ATP5PB and ATP5MC2 and ATP5ME and ATP5PF and ATP5PO and ATP5MF) or (ATP5PD and ATP5MG and ATP5MGL and DMAC2L and NSF and ATP5F1A and ATP5F1B and ATP5F1C and ATP5F1D and ATP5F1E and ATP5PB and ATP5MC2 and ATP5ME and ATP5PF and ATP5PO and ATP5MF) or (ATP5PD and ATP5MG and ATP5MGL and DMAC2L and NSF and ATP5F1A and ATP5F1B and ATP5F1C and ATP5F1D and ATP5F1E and ATP5PB and ATP5MC2 and ATP5ME and ATP5PF and ATP5PO and ATP5MF) or (ATP5PD and ATP5MG and ATP5MGL and DMAC2L and NSF and ATP5F1A and ATP5F1B and ATP5F1C and ATP5F1D and ATP5F1E and ATP5PB and ATP5MC2 and ATP5ME and ATP5PF and ATP5PO and ATP5MF) or (ATP5PD and ATP5MG and ATP5MGL and DMAC2L and NSF and ATP5F1A and ATP5F1B and ATP5F1C and ATP5F1D and ATP5F1E and ATP5PB and ATP5MC2 and ATP5ME and ATP5PF and ATP5PO and ATP5MF) or (ATP5PD and ATP5MG and ATP5MGL and DMAC2L and NSF and ATP5F1A and ATP5F1B and ATP5F1C and ATP5F1D and ATP5F1E and ATP5PB and ATP5MC2 and ATP5ME and ATP5PF and ATP5PO and ATP5MF) or (ATP5PD and ATP5MG and ATP5MGL and DMAC2L and NSF and ATP5F1A and ATP5F1B and ATP5F1C and ATP5F1D and ATP5F1E and ATP5PB and ATP5MC3 and ATP5ME and ATP5PF and ATP5PO and ATP5MF) or (ATP5PD and ATP5MG and ATP5MGL and DMAC2L and NSF and ATP5F1A and ATP5F1B and ATP5F1C and ATP5F1D and ATP5F1E and ATP5PB and ATP5MC3 and ATP5ME and ATP5PF and ATP5PO and ATP5MF) or (ATP5PD and ATP5MG and ATP5MGL and DMAC2L and NSF and ATP5F1A and ATP5F1B and ATP5F1C and ATP5F1D and ATP5F1E and ATP5PB and ATP5MC3 and ATP5ME and ATP5PF and ATP5PO and ATP5MF) or (ATP5PD and ATP5MG and ATP5MGL and DMAC2L and NSF and ATP5F1A and ATP5F1B and ATP5F1C and ATP5F1D and ATP5F1E and ATP5PB and ATP5MC3 and ATP5ME and ATP5PF and ATP5PO and ATP5MF) or (ATP5PD and ATP5MG and ATP5MGL and DMAC2L and NSF and ATP5F1A and ATP5F1B and ATP5F1C and ATP5F1D and ATP5F1E and ATP5PB and ATP5MC3 and ATP5ME and ATP5PF and ATP5PO and ATP5MF) or (ATP5PD and ATP5MG and ATP5MGL and DMAC2L and NSF and ATP5F1A and ATP5F1B and ATP5F1C and ATP5F1D and ATP5F1E and ATP5PB and ATP5MC3 and ATP5ME and ATP5PF and ATP5PO and ATP5MF) or (ATP5PD and ATP5MG and ATP5MGL and DMAC2L and NSF and ATP5F1A and ATP5F1B and ATP5F1C and ATP5F1D and ATP5F1E and ATP5PB and ATP5MC3 and ATP5ME and ATP5PF and ATP5PO and ATP5MF) or (ATP5PD and ATP5MG and ATP5MGL and DMAC2L and NSF and ATP5F1A and ATP5F1B and ATP5F1C and ATP5F1D and ATP5F1E and ATP5PB and ATP5MC3 and ATP5ME and ATP5PF and ATP5PO and ATP5MF) or (ATP5PD and ATP5MG and ATP5MGL and DMAC2L and NSF and ATP5F1A and ATP5F1B and ATP5F1C and ATP5F1D and ATP5F1E and ATP5PB and ATP5MC3 and ATP5ME and ATP5PF and ATP5PO and ATP5MF) or (ATP5PD and ATP5MG and ATP5MGL and DMAC2L and NSF and ATP5F1A and ATP5F1B and ATP5F1C and ATP5F1D and ATP5F1E and ATP5PB and ATP5MC3 and ATP5ME and ATP5PF and ATP5PO and ATP5MF) or (ATP5PD and ATP5MG and ATP5MGL and DMAC2L and NSF and ATP5F1A and ATP5F1B and ATP5F1C and ATP5F1D and ATP5F1E and ATP5PB and ATP5MC3 and ATP5ME and ATP5PF and ATP5PO and ATP5MF) or (ATP5PD and ATP5MG and ATP5MGL and DMAC2L and NSF and ATP5F1A and ATP5F1B and ATP5F1C and ATP5F1D and ATP5F1E and ATP5PB and ATP5MC3 and ATP5ME and ATP5PF and ATP5PO and ATP5MF) or (ATP5PD and ATP5MG and ATP5MGL and DMAC2L and NSF and ATP5F1A and ATP5F1B and ATP5F1C and ATP5F1D and ATP5F1E and ATP5PB and ATP5MC3 and ATP5ME and ATP5PF and ATP5PO and ATP5MF) or (ATP5PD and ATP5MG and ATP5MGL and DMAC2L and NSF and ATP5F1A and ATP5F1B and ATP5F1C and ATP5F1D and ATP5F1E and ATP5PB and ATP5MC3 and ATP5ME and ATP5PF and ATP5PO and ATP5MF) or (ATP5PD and ATP5MG and ATP5MGL and DMAC2L and NSF and ATP5F1A and ATP5F1B and ATP5F1C and ATP5F1D and ATP5F1E and ATP5PB and ATP5MC3 and ATP5ME and ATP5PF and ATP5PO and ATP5MF) or (ATP5PD and ATP5MG and ATP5MGL and DMAC2L and NSF and ATP5F1A and ATP5F1B and ATP5F1C and ATP5F1D and ATP5F1E and ATP5PB and ATP5MC3 and ATP5ME and ATP5PF and ATP5PO and ATP5MF) or (ATP5PD and ATP5MG and ATP5MGL and DMAC2L and NSF and ATP5F1A and ATP5F1B and ATP5F1C and ATP5F1D and ATP5F1E and ATP5PB and ATP5MC3 and ATP5ME and ATP5PF and ATP5PO and ATP5MF) or (ATP5PD and ATP5MG and ATP5MGL and DMAC2L and NSF and ATP5F1A and ATP5F1B and ATP5F1C and ATP5F1D and ATP5F1E and ATP5PB and ATP5MC3 and ATP5ME and ATP5PF and ATP5PO and ATP5MF) or (ATP5PD and ATP5MG and ATP5MGL and DMAC2L and NSF and ATP5F1A and ATP5F1B and ATP5F1C and ATP5F1D and ATP5F1E and ATP5PB and ATP5MC3 and ATP5ME and ATP5PF and ATP5PO and ATP5MF) or (ATP5PD and ATP5MG and ATP5MGL and DMAC2L and NSF and ATP5F1A and ATP5F1B and ATP5F1C and ATP5F1D and ATP5F1E and ATP5PB and ATP5MC3 and ATP5ME and ATP5PF and ATP5PO and ATP5MF) or (ATP5PD and ATP5MG and ATP5MGL and DMAC2L and NSF and ATP5F1A and ATP5F1B and ATP5F1C and ATP5F1D and ATP5F1E and ATP5PB and ATP5MC3 and ATP5ME and ATP5PF and ATP5PO and ATP5MF) or (ATP5PD and ATP5MG and ATP5MGL and DMAC2L and NSF and ATP5F1A and ATP5F1B and ATP5F1C and ATP5F1D and ATP5F1E and ATP5PB and ATP5MC3 and ATP5ME and ATP5PF and ATP5PO and ATP5MF) or (ATP5PD and ATP5MG and ATP5MGL and DMAC2L and NSF and ATP5F1A and ATP5F1B and ATP5F1C and ATP5F1D and ATP5F1E and ATP5PB and ATP5MC3 and ATP5ME and ATP5PF and ATP5PO and ATP5MF) or (ATP5PD and ATP5MG and ATP5MGL and DMAC2L and NSF and ATP5F1A and ATP5F1B and ATP5F1C and ATP5F1D and ATP5F1E and ATP5PB and ATP5MC3 and ATP5ME and ATP5PF and ATP5PO and ATP5MF) or (ATP5PD and ATP5MG and ATP5MGL and DMAC2L and NSF and ATP5F1A and ATP5F1B and ATP5F1C and ATP5F1D and ATP5F1E and ATP5PB and ATP5MC3 and ATP5ME and ATP5PF and ATP5PO and ATP5MF) or (ATP5PD and ATP5MG and ATP5MGL and DMAC2L and NSF and ATP5F1A and ATP5F1B and ATP5F1C and ATP5F1D and ATP5F1E and ATP5PB and ATP5MC3 and ATP5ME and ATP5PF and ATP5PO and ATP5MF) or (ATP5PD and ATP5MG and ATP5MGL and DMAC2L and NSF and ATP5F1A and ATP5F1B and ATP5F1C and ATP5F1D and ATP5F1E and ATP5PB and ATP5MC3 and ATP5ME and ATP5PF and ATP5PO and ATP5MF) or (ATP5PD and ATP5MG and ATP5MGL and DMAC2L and NSF and ATP5F1A and ATP5F1B and ATP5F1C and ATP5F1D and ATP5F1E and ATP5PB and ATP5MC3 and ATP5ME and ATP5PF and ATP5PO and ATP5MF) or (ATP5PD and ATP5MG and ATP5MGL and DMAC2L and NSF and ATP5F1A and ATP5F1B and ATP5F1C and ATP5F1D and ATP5F1E and ATP5PB and ATP5MC3 and ATP5ME and ATP5PF and ATP5PO and ATP5MF) or (ATP5PD and ATP5MG and ATP5MGL and DMAC2L and NSF and ATP5F1A and ATP5F1B and ATP5F1C and ATP5F1D and ATP5F1E and ATP5PB and ATP5MC3 and ATP5ME and ATP5PF and ATP5PO and ATP5MF) or (ATP5PD and ATP5MG and ATP5MGL and DMAC2L and NSF and ATP5F1A and ATP5F1B and ATP5F1C and ATP5F1D and ATP5F1E and ATP5PB and ATP5MC3 and ATP5ME and ATP5PF and ATP5PO and ATP5MF) or (ATP5PD and ATP5MG and ATP5MGL and DMAC2L and NSF and ATP5F1A and ATP5F1B and ATP5F1C and ATP5F1D and ATP5F1E and ATP5PB and ATP5MC3 and ATP5ME and ATP5PF and ATP5PO and ATP5MF) or (ATP5PD and ATP5MG and ATP5MGL and DMAC2L and NSF and ATP5F1A and ATP5F1B and ATP5F1C and ATP5F1D and ATP5F1E and ATP5PB and ATP5MC3 and ATP5ME and ATP5PF and ATP5PO and ATP5MF) or (ATP5PD and ATP5MG and ATP5MGL and DMAC2L and NSF and ATP5F1A and ATP5F1B and ATP5F1C and ATP5F1D and ATP5F1E and ATP5PB and ATP5MC3 and ATP5ME and ATP5PF and ATP5PO and ATP5MF) or (ATP5PD and ATP5MG and ATP5MGL and DMAC2L and NSF and ATP5F1A and ATP5F1B and ATP5F1C and ATP5F1D and ATP5F1E and ATP5PB and ATP5MC3 and ATP5ME and ATP5PF and ATP5PO and ATP5MF) or (ATP5PD and ATP5MG and ATP5MGL and DMAC2L and NSF and ATP5F1A and ATP5F1B and ATP5F1C and ATP5F1D and ATP5F1E and ATP5PB and ATP5MC3 and ATP5ME and ATP5PF and ATP5PO and ATP5MF) or (ATP5PD and ATP5MG and ATP5MGL and DMAC2L and NSF and ATP5F1A and ATP5F1B and ATP5F1C and ATP5F1D and ATP5F1E and ATP5PB and ATP5MC3 and ATP5ME and ATP5PF and ATP5PO and ATP5MF) or (ATP5PD and ATP5MG and ATP5MGL and DMAC2L and NSF and ATP5F1A and ATP5F1B and ATP5F1C and ATP5F1D and ATP5F1E and ATP5PB and ATP5MC3 and ATP5ME and ATP5PF and ATP5PO and ATP5MF) or (ATP5PD and ATP5MG and ATP5MGL and DMAC2L and NSF and ATP5F1A and ATP5F1B and ATP5F1C and ATP5F1D and ATP5F1E and ATP5PB and ATP5MC3 and ATP5ME and ATP5PF and ATP5PO and ATP5MF) or (ATP5PD and ATP5MG and ATP5MGL and DMAC2L and NSF and ATP5F1A and ATP5F1B and ATP5F1C and ATP5F1D and ATP5F1E and ATP5PB and ATP5MC3 and ATP5ME and ATP5PF and ATP5PO and ATP5MF) or (ATP5PD and ATP5MG and ATP5MGL and DMAC2L and NSF and ATP5F1A and ATP5F1B and ATP5F1C and ATP5F1D and ATP5F1E and ATP5PB and ATP5MC3 and ATP5ME and ATP5PF and ATP5PO and ATP5MF) or (ATP5PD and ATP5MG and ATP5MGL and DMAC2L and NSF and ATP5F1A and ATP5F1B and ATP5F1C and ATP5F1D and ATP5F1E and ATP5PB and ATP5MC3 and ATP5ME and ATP5PF and ATP5PO and ATP5MF) or (ATP5PD and ATP5MG and ATP5MGL and DMAC2L and NSF and ATP5F1A and ATP5F1B and ATP5F1C and ATP5F1D and ATP5F1E and ATP5PB and ATP5MC3 and ATP5ME and ATP5PF and ATP5PO and ATP5MF) or (ATP5PD and ATP5MG and ATP5MGL and DMAC2L and NSF and ATP5F1A and ATP5F1B and ATP5F1C and ATP5F1D and ATP5F1E and ATP5PB and ATP5MC3 and ATP5ME and ATP5PF and ATP5PO and ATP5MF) or (ATP5PD and ATP5MG and ATP5MGL and DMAC2L and NSF and ATP5F1A and ATP5F1B and ATP5F1C and ATP5F1D and ATP5F1E and ATP5PB and ATP5MC3 and ATP5ME and ATP5PF and ATP5PO and ATP5MF) or (ATP5PD and ATP5MG and ATP5MGL and DMAC2L and NSF and ATP5F1A and ATP5F1B and ATP5F1C and ATP5F1D and ATP5F1E and ATP5PB and ATP5MC1 and ATP5ME and ATP5PF and ATP5PO and ATP5MF) or (ATP5PD and ATP5MG and ATP5MGL and DMAC2L and NSF and ATP5F1A and ATP5F1B and ATP5F1C and ATP5F1D and ATP5F1E and ATP5PB and ATP5MC1 and ATP5ME and ATP5PF and ATP5PO and ATP5MF) or (ATP5PD and ATP5MG and ATP5MGL and DMAC2L and NSF and ATP5F1A and ATP5F1B and ATP5F1C and ATP5F1D and ATP5F1E and ATP5PB and ATP5MC1 and ATP5ME and ATP5PF and ATP5PO and ATP5MF) or (ATP5PD and ATP5MG and ATP5MGL and DMAC2L and NSF and ATP5F1A and ATP5F1B and ATP5F1C and ATP5F1D and ATP5F1E and ATP5PB and ATP5MC1 and ATP5ME and ATP5PF and ATP5PO and ATP5MF) or (ATP5PD and ATP5MG and ATP5MGL and DMAC2L and NSF and ATP5F1A and ATP5F1B and ATP5F1C and ATP5F1D and ATP5F1E and ATP5PB and ATP5MC1 and ATP5ME and ATP5PF and ATP5PO and ATP5MF) or (ATP5PD and ATP5MG and ATP5MGL and DMAC2L and NSF and ATP5F1A and ATP5F1B and ATP5F1C and ATP5F1D and ATP5F1E and ATP5PB and ATP5MC1 and ATP5ME and ATP5PF and ATP5PO and ATP5MF) or (ATP5PD and ATP5MG and ATP5MGL and DMAC2L and NSF and ATP5F1A and ATP5F1B and ATP5F1C and ATP5F1D and ATP5F1E and ATP5PB and ATP5MC1 and ATP5ME and ATP5PF and ATP5PO and ATP5MF) or (ATP5PD and ATP5MG and ATP5MGL and DMAC2L and NSF and ATP5F1A and ATP5F1B and ATP5F1C and ATP5F1D and ATP5F1E and ATP5PB and ATP5MC1 and ATP5ME and ATP5PF and ATP5PO and ATP5MF) or (ATP5PD and ATP5MG and ATP5MGL and DMAC2L and NSF and ATP5F1A and ATP5F1B and ATP5F1C and ATP5F1D and ATP5F1E and ATP5PB and ATP5MC1 and ATP5ME and ATP5PF and ATP5PO and ATP5MF) or (ATP5PD and ATP5MG and ATP5MGL and DMAC2L and NSF and ATP5F1A and ATP5F1B and ATP5F1C and ATP5F1D and ATP5F1E and ATP5PB and ATP5MC1 and ATP5ME and ATP5PF and ATP5PO and ATP5MF) or (ATP5PD and ATP5MG and ATP5MGL and DMAC2L and NSF and ATP5F1A and ATP5F1B and ATP5F1C and ATP5F1D and ATP5F1E and ATP5PB and ATP5MC1 and ATP5ME and ATP5PF and ATP5PO and ATP5MF) or (ATP5PD and ATP5MG and ATP5MGL and DMAC2L and NSF and ATP5F1A and ATP5F1B and ATP5F1C and ATP5F1D and ATP5F1E and ATP5PB and ATP5MC1 and ATP5ME and ATP5PF and ATP5PO and ATP5MF) or (ATP5PD and ATP5MG and ATP5MGL and DMAC2L and NSF and ATP5F1A and ATP5F1B and ATP5F1C and ATP5F1D and ATP5F1E and ATP5PB and ATP5MC1 and ATP5ME and ATP5PF and ATP5PO and ATP5MF) or (ATP5PD and ATP5MG and ATP5MGL and DMAC2L and NSF and ATP5F1A and ATP5F1B and ATP5F1C and ATP5F1D and ATP5F1E and ATP5PB and ATP5MC1 and ATP5ME and ATP5PF and ATP5PO and ATP5MF) or (ATP5PD and ATP5MG and ATP5MGL and DMAC2L and NSF and ATP5F1A and ATP5F1B and ATP5F1C and ATP5F1D and ATP5F1E and ATP5PB and ATP5MC1 and ATP5ME and ATP5PF and ATP5PO and ATP5MF) or (ATP5PD and ATP5MG and ATP5MGL and DMAC2L and NSF and ATP5F1A and ATP5F1B and ATP5F1C and ATP5F1D and ATP5F1E and ATP5PB and ATP5MC1 and ATP5ME and ATP5PF and ATP5PO and ATP5MF) or (ATP5PD and ATP5MG and ATP5MGL and DMAC2L and NSF and ATP5F1A and ATP5F1B and ATP5F1C and ATP5F1D and ATP5F1E and ATP5PB and ATP5MC1 and ATP5ME and ATP5PF and ATP5PO and ATP5MF) or (ATP5PD and ATP5MG and ATP5MGL and DMAC2L and NSF and ATP5F1A and ATP5F1B and ATP5F1C and ATP5F1D and ATP5F1E and ATP5PB and ATP5MC1 and ATP5ME and ATP5PF and ATP5PO and ATP5MF) or (ATP5PD and ATP5MG and ATP5MGL and DMAC2L and NSF and ATP5F1A and ATP5F1B and ATP5F1C and ATP5F1D and ATP5F1E and ATP5PB and ATP5MC1 and ATP5ME and ATP5PF and ATP5PO and ATP5MF) or (ATP5PD and ATP5MG and ATP5MGL and DMAC2L and NSF and ATP5F1A and ATP5F1B and ATP5F1C and ATP5F1D and ATP5F1E and ATP5PB and ATP5MC1 and ATP5ME and ATP5PF and ATP5PO and ATP5MF) or (ATP5PD and ATP5MG and ATP5MGL and DMAC2L and NSF and ATP5F1A and ATP5F1B and ATP5F1C and ATP5F1D and ATP5F1E and ATP5PB and ATP5MC1 and ATP5ME and ATP5PF and ATP5PO and ATP5MF) or (ATP5PD and ATP5MG and ATP5MGL and DMAC2L and NSF and ATP5F1A and ATP5F1B and ATP5F1C and ATP5F1D and ATP5F1E and ATP5PB and ATP5MC1 and ATP5ME and ATP5PF and ATP5PO and ATP5MF) or (ATP5PD and ATP5MG and ATP5MGL and DMAC2L and NSF and ATP5F1A and ATP5F1B and ATP5F1C and ATP5F1D and ATP5F1E and ATP5PB and ATP5MC1 and ATP5ME and ATP5PF and ATP5PO and ATP5MF) or (ATP5PD and ATP5MG and ATP5MGL and DMAC2L and NSF and ATP5F1A and ATP5F1B and ATP5F1C and ATP5F1D and ATP5F1E and ATP5PB and ATP5MC1 and ATP5ME and ATP5PF and ATP5PO and ATP5MF) or (ATP5PD and ATP5MG and ATP5MGL and DMAC2L and NSF and ATP5F1A and ATP5F1B and ATP5F1C and ATP5F1D and ATP5F1E and ATP5PB and ATP5MC1 and ATP5ME and ATP5PF and ATP5PO and ATP5MF) or (ATP5PD and ATP5MG and ATP5MGL and DMAC2L and NSF and ATP5F1A and ATP5F1B and ATP5F1C and ATP5F1D and ATP5F1E and ATP5PB and ATP5MC1 and ATP5ME and ATP5PF and ATP5PO and ATP5MF) or (ATP5PD and ATP5MG and ATP5MGL and DMAC2L and NSF and ATP5F1A and ATP5F1B and ATP5F1C and ATP5F1D and ATP5F1E and ATP5PB and ATP5MC1 and ATP5ME and ATP5PF and ATP5PO and ATP5MF) or (ATP5PD and ATP5MG and ATP5MGL and DMAC2L and NSF and ATP5F1A and ATP5F1B and ATP5F1C and ATP5F1D and ATP5F1E and ATP5PB and ATP5MC1 and ATP5ME and ATP5PF and ATP5PO and ATP5MF) or (ATP5PD and ATP5MG and ATP5MGL and DMAC2L and NSF and ATP5F1A and ATP5F1B and ATP5F1C and ATP5F1D and ATP5F1E and ATP5PB and ATP5MC1 and ATP5ME and ATP5PF and ATP5PO and ATP5MF) or (ATP5PD and ATP5MG and ATP5MGL and DMAC2L and NSF and ATP5F1A and ATP5F1B and ATP5F1C and ATP5F1D and ATP5F1E and ATP5PB and ATP5MC1 and ATP5ME and ATP5PF and ATP5PO and ATP5MF) or (ATP5PD and ATP5MG and ATP5MGL and DMAC2L and NSF and ATP5F1A and ATP5F1B and ATP5F1C and ATP5F1D and ATP5F1E and ATP5PB and ATP5MC2 and ATP5ME and ATP5PF and ATP5PO and ATP5MF) or (ATP5PD and ATP5MG and ATP5MGL and DMAC2L and NSF and ATP5F1A and ATP5F1B and ATP5F1C and ATP5F1D and ATP5F1E and ATP5PB and ATP5MC2 and ATP5ME and ATP5PF and ATP5PO and ATP5MF) or (ATP5PD and ATP5MG and ATP5MGL and DMAC2L and NSF and ATP5F1A and ATP5F1B and ATP5F1C and ATP5F1D and ATP5F1E and ATP5PB and ATP5MC2 and ATP5ME and ATP5PF and ATP5PO and ATP5MF) or (ATP5PD and ATP5MG and ATP5MGL and DMAC2L and NSF and ATP5F1A and ATP5F1B and ATP5F1C and ATP5F1D and ATP5F1E and ATP5PB and ATP5MC2 and ATP5ME and ATP5PF and ATP5PO and ATP5MF) or (ATP5PD and ATP5MG and ATP5MGL and DMAC2L and NSF and ATP5F1A and ATP5F1B and ATP5F1C and ATP5F1D and ATP5F1E and ATP5PB and ATP5MC2 and ATP5ME and ATP5PF and ATP5PO and ATP5MF) or (ATP5PD and ATP5MG and ATP5MGL and DMAC2L and NSF and ATP5F1A and ATP5F1B and ATP5F1C and ATP5F1D and ATP5F1E and ATP5PB and ATP5MC2 and ATP5ME and ATP5PF and ATP5PO and ATP5MF) or (ATP5PD and ATP5MG and ATP5MGL and DMAC2L and NSF and ATP5F1A and ATP5F1B and ATP5F1C and ATP5F1D and ATP5F1E and ATP5PB and ATP5MC2 and ATP5ME and ATP5PF and ATP5PO and ATP5MF) or (ATP5PD and ATP5MG and ATP5MGL and DMAC2L and NSF and ATP5F1A and ATP5F1B and ATP5F1C and ATP5F1D and ATP5F1E and ATP5PB and ATP5MC2 and ATP5ME and ATP5PF and ATP5PO and ATP5MF) or (ATP5PD and ATP5MG and ATP5MGL and DMAC2L and NSF and ATP5F1A and ATP5F1B and ATP5F1C and ATP5F1D and ATP5F1E and ATP5PB and ATP5MC2 and ATP5ME and ATP5PF and ATP5PO and ATP5MF) or (ATP5PD and ATP5MG and ATP5MGL and DMAC2L and NSF and ATP5F1A and ATP5F1B and ATP5F1C and ATP5F1D and ATP5F1E and ATP5PB and ATP5MC2 and ATP5ME and ATP5PF and ATP5PO and ATP5MF) or (ATP5PD and ATP5MG and ATP5MGL and DMAC2L and NSF and ATP5F1A and ATP5F1B and ATP5F1C and ATP5F1D and ATP5F1E and ATP5PB and ATP5MC2 and ATP5ME and ATP5PF and ATP5PO and ATP5MF) or (ATP5PD and ATP5MG and ATP5MGL and DMAC2L and NSF and ATP5F1A and ATP5F1B and ATP5F1C and ATP5F1D and ATP5F1E and ATP5PB and ATP5MC2 and ATP5ME and ATP5PF and ATP5PO and ATP5MF) or (ATP5PD and ATP5MG and ATP5MGL and DMAC2L and NSF and ATP5F1A and ATP5F1B and ATP5F1C and ATP5F1D and ATP5F1E and ATP5PB and ATP5MC2 and ATP5ME and ATP5PF and ATP5PO and ATP5MF) or (ATP5PD and ATP5MG and ATP5MGL and DMAC2L and NSF and ATP5F1A and ATP5F1B and ATP5F1C and ATP5F1D and ATP5F1E and ATP5PB and ATP5MC2 and ATP5ME and ATP5PF and ATP5PO and ATP5MF) or (ATP5PD and ATP5MG and ATP5MGL and DMAC2L and NSF and ATP5F1A and ATP5F1B and ATP5F1C and ATP5F1D and ATP5F1E and ATP5PB and ATP5MC2 and ATP5ME and ATP5PF and ATP5PO and ATP5MF) or (ATP5PD and ATP5MG and ATP5MGL and DMAC2L and NSF and ATP5F1A and ATP5F1B and ATP5F1C and ATP5F1D and ATP5F1E and ATP5PB and ATP5MC2 and ATP5ME and ATP5PF and ATP5PO and ATP5MF) or (ATP5PD and ATP5MG and ATP5MGL and DMAC2L and NSF and ATP5F1A and ATP5F1B and ATP5F1C and ATP5F1D and ATP5F1E and ATP5PB and ATP5MC2 and ATP5ME and ATP5PF and ATP5PO and ATP5MF) or (ATP5PD and ATP5MG and ATP5MGL and DMAC2L and NSF and ATP5F1A and ATP5F1B and ATP5F1C and ATP5F1D and ATP5F1E and ATP5PB and ATP5MC2 and ATP5ME and ATP5PF and ATP5PO and ATP5MF) or (ATP5PD and ATP5MG and ATP5MGL and DMAC2L and NSF and ATP5F1A and ATP5F1B and ATP5F1C and ATP5F1D and ATP5F1E and ATP5PB and ATP5MC2 and ATP5ME and ATP5PF and ATP5PO and ATP5MF) or (ATP5PD and ATP5MG and ATP5MGL and DMAC2L and NSF and ATP5F1A and ATP5F1B and ATP5F1C and ATP5F1D and ATP5F1E and ATP5PB and ATP5MC2 and ATP5ME and ATP5PF and ATP5PO and ATP5MF) or (ATP5PD and ATP5MG and ATP5MGL

Subsystem: Oxidative Phosphorylation